Glyoxylate and dicarboxylate metabolism in Corynebacterium kroppenstedtii
Subsystem of 2828363.26 (emmamglass/ProbioticsAndWomensHealth), a genome-scale metabolic model of Corynebacterium kroppenstedtii. It holds 8 reactions and 17 genes.
The model file names no subsystems; reactions are grouped by the subsystem or pathway that their identifiers have in BiGG, VMH, KEGG or MetaCyc, so a group may be only a fragment of its pathway.
Identifiers like fpla:A4U99_15015 are KEGG genes, often of other species, which seem to stand in for this genome's matching genes.

1. Aminomethyltransferase, EC 1.4.4.2, 1.8.1.4, 2.1.2.10
   Glycine + Tetrahydrofolate + NAD <-> NH3 + 5-10-Methylenetetrahydrofolate + NADH + CO2  (cytosol)
   Genes: fpla:A4U99_15015 or ckp:ckrop_0299 or cthm:CFE_2278 or ckp:ckrop_0300 or mac:MA_1652 or ckp:ckrop_1969 or ckp:ckrop_0298 or nio:NITINOP_1918

2. (3R)-3-Hydroxybutanoyl-CoA hydro-lyase, EC 4.2.1.55
   (R)-3-Hydroxybutanoyl-CoA <-> H2O + Crotonyl-CoA  (cytosol)
   Genes: beo:BEH_17055

3. Phosphoglycolate Phosphatase, Glyoxysomal, EC 3.1.3.18
   2-Phosphoglycolate + H2O -> Glycolate + Phosphate  (cytosol)
   Genes: cgy:CGLY_10085 or arr:ARUE_c11440

4. (S)-2-Hydroxy-Acid Oxidase, EC 1.1.3.15
   O2 + Glycolate -> Glyoxalate + H2O2  (cytosol)
   Genes: ftq:RO31_1351 or ckp:ckrop_1016 or tab:CIG75_12620

5. ICL, EC 4.1.3.1
   D-threo-Isocitric acid <-> Succinate + Glyoxalate  (cytosol)
   Genes: ckp:ckrop_1958

6. (2S)-ethylmalonyl-CoA epimerase, EC 5.1.99.1
   Ethylmalonyl-CoA <-> (2R)-ethylmalonyl-CoA  (cytosol)
   Genes: ckp:ckrop_1271

7. CAT, EC 1.11.1.21, 1.11.1.6
   2 H2O2 -> 2 H2O + O2  (cytosol)
   Genes: ckp:ckrop_0185

8. glycolaldehyde:NAD+ oxidoreductase, EC 1.2.1.21
   Glycolaldehyde + H2O + NAD -> NADH + 2 H+ + Glycolate  (cytosol)